1839807.4 (emmamglass/ProbioticsAndWomensHealth): Starch and sucrose metabolism
Organism: Rappaport israeli
7 reactions and 6 genes.
The model file names no subsystems; reactions are grouped by the subsystem or pathway that their identifiers have in BiGG, VMH, KEGG or MetaCyc, so a group may be only a fragment of its pathway.
The model names genes by KEGG entries, such as ceg:D0C16_19875. These are probably homologs, not this organism's own genes.

reaction | equation | compartment | EC | gene rule | PMID
maltose glucohydrolase | Maltose + H2O <-> 2 ALPHA-D-GLUCOSE | cytosol | 3.2.1.20 | ceg:D0C16_19875 or cmag:CBW24_08775 | -
R06088 | H2O + Sucrose <-> FRUCTOSE + ALPHA-D-GLUCOSE | cytosol | 3.2.1.20, 3.2.1.26, 3.2.1.48 | ceg:D0C16_19875 or cmag:CBW24_08775 | -
Hexokinase | ATP + FRUCTOSE <-> ADP + H+ + 6-O-phosphonato-beta-D-fructofuranose | cytosol | 2.7.1.1, 2.7.1.4 | rpne:NCTC8284_02125 | -
D-Glucoside glucohydrolase | D-Glucoside + H2O <-> D-Glucose + ROH | cytosol | 3.2.1.21 | noa:BKM31_32915 | -
Cellobiose Glucohydrolase | CELB + H2O <-> 2 beta-D-Glucose | cytosol | 3.2.1.21 | noa:BKM31_32915 | -
beta-D-Glucose 1-phosphate 1,6-phosphomutase | beta-D-Glucose 1-phosphate <-> beta-D-Glucose 6-phosphate | cytosol | 5.4.2.6 | hyd:PK28_10660 | -
UDP glucuronic epimerase | UDPglucuronate <-> UDPgalacturonate | cytosol | 5.1.3.6 | deo:CAY53_10930 | -

Genes: ceg:D0C16_19875, cmag:CBW24_08775, noa:BKM31_32915, rpne:NCTC8284_02125, hyd:PK28_10660, deo:CAY53_10930